EMBL GEMs Methylovorus glucosetrophus SIP3 4: genome-scale metabolic model of Methylovorus glucosetrophus SIP3 4
Built automatically with CarveMe from the RefSeq genome (Machado et al. 2018, PMID 30192979).

The model has 1445 reactions, 1093 metabolites and 616 genes. Metabolites by compartment: cytosol 762, periplasm 198, extracellular space 133.
The model file names no subsystems; reactions are grouped by the subsystem or pathway that their identifiers have in BiGG, VMH, KEGG or MetaCyc, so a group may be only a fragment of its pathway.

Subsystems (reactions, genes):
- Glycerophospholipid metabolism: 173, 17
- Exchange and demand reactions: 135, 0
- Cofactor and Prosthetic Group Biosynthesis: 129, 115
- Cell Envelope Biosynthesis: 108, 41
- Transport, Inner Membrane: 105, 37
- Nucleotide Salvage Pathway: 77, 51
- Transport, Outer Membrane Porin: 62, 4
- Lipopolysaccharide Biosynthesis / Recycling: 48, 26
- Alternate Carbon Metabolism: 47, 31
- Transport: 41, 20
- Inorganic Ion Transport and Metabolism: 40, 26
- Membrane Lipid Metabolism: 39, 17
- Murein Recycling: 27, 22
- Transport, extracellular: 23, 9
- Transport, Outer Membrane: 23, 10
- Purine and Pyrimidine Biosynthesis: 22, 22
- Arginine and proline metabolism: 21, 18
- Glycolysis / Gluconeogenesis: 20, 23
- Tyrosine, Tryptophan, and Phenylalanine Metabolism: 19, 22
- Valine, leucine, and isoleucine metabolism: 15, 11
- Oxidative Phosphorylation: 14, 22
- Folate Metabolism: 13, 9
- Threonine and Lysine Metabolism: 13, 16
- Cysteine Metabolism: 12, 18
- Methionine Metabolism: 12, 12
- Pentose phosphate pathway: 12, 10
- Murein Biosynthesis: 12, 8
- PHAs Metabolism: 10, 1
- Histidine metabolism: 10, 12
- Citric Acid Cycle: 9, 7
- Glycine and Serine Metabolism: 9, 8
- Pyruvate metabolism: 7, 6
- Alanine and Aspartate Metabolism: 6, 8
- Reactions with no subsystem: 6, 8
- Lysine metabolism: 6, 3
- Phosphate and sulfur: 6, 1
- Sulfur metabolism: 5, 5
- Fatty Acid Metabolism: 5, 0
- Nitrogen metabolism: 5, 5
- Vitamins and Cofactor Biosynthesis: 5, 3
- Anaplerotic Reactions: 5, 4
- Methylglyoxal Metabolism: 4, 4
- NAD Metabolism: 4, 2
- Nucleotides: 3, 3
- Folate biosynthesis: 3, 3
- Energy Metabolism: 3, 3
- Membrane bioenergetics: 3, 1
- Glutamate metabolism: 3, 5
- Glycine, serine, alanine, and threonine metabolism: 3, 2
- Amino acids and related molecules: 3, 2
- Nucleotides and nucleic acids: 2, 1
- Purine synthesis: 2, 1
- Glycerolipid metabolism: 2, 2
- Redox Metabolism: 2, 1
- Carbohydrates and related molecules: 2, 0
- Alternate Carbon and Nitrogen source, Amines and Polyamines Metabolism: 2, 0
- Aromatic Compound degradation: 2, 0
- Purine metabolism: 2, 1
- Pyrimidine metabolism: 2, 1
- Riboflavin metabolism: 2, 4
- Glyoxylate and dicarboxylate metabolism: 2, 1
- Glycine, serine and threonine metabolism: 2, 1
- Mannan Metabolism: 2, 1
- Biomass and maintenance functions: 2, 3
- TCA cycle: 2, 1
- Gluconeogenesis: 2, 2
- Respiration: 2, 2
- Urea cycle and metabolism of amino groups: 1, 1
- Aminosugars metabolism: 1, 0
- Coenzymes and prosthetic groups: 1, 0
- Purine metabolism (De novo): 1, 2
- Stickland Reaction: 1, 1
- Cellulose Metabolism: 1, 1
- Other Amino Acid Metabolism: 1, 1
- Transport, ABC system: 1, 0
- Methane metabolism: 1, 2
- Photosynthesis: 1, 0
- Galactose metabolism: 1, 0
- Calvin cycle/Pentose phosphate pathway: 1, 1
- Glutathione metabolism: 1, 1
- Butanoate metabolism: 1, 3
- Anaplerotic Pathway: 1, 0
- Nucleotide Metabolism: 1, 1
- Polyprenyl Metabolism: 1, 1
- 1 2 Propanediol Catabolism: 1, 0
- Other: 1, 0
- Nitrite metabolism: 1, 1
- Amino Acid Metabolism: 1, 1
- Putative Transporters: 1, 1
- Glycogen and sucrose metabolism: 1, 1
- FUM transport: 1, 0
- Cofactor and Prosthetic Group Metabolism: 1, 3
- Tryptophan metabolism: 1, 2

Biomass reaction Biomass reaction: 0.000215957 10-Formyltetrahydrofolate + 0.497466 L-Alanine + 0.000215957 S-Adenosyl-L-methionine + 0.286451 L-Arginine + 0.233442 L-Asparagine + 0.233442 L-Aspartate + 52.4155 ATP + 0.00504062 Calcium + 0.00504062 Chloride + 0.000557809 Coenzyme A + 9.68419e-05 Co2+ + 0.129292 CTP + 0.000686609 Cu2+ + 0.0886878 L-Cysteine + 0.0253397 DATP + 0.0261638 DCTP + 0.0261638 DGTP + 0.0253397 DTTP + 0.000215957 Flavin adenine dinucleotide oxidized + 0.00650293 Fe2+ + 0.00756142 Fe3+ + 0.254849 L-Glutamine + 0.254849 L-Glutamate + 0.59329 Glycine + 0.208303 GTP + 47.0666 H2O + 0.0917461 L-Histidine + 0.281354 L-Isoleucine + 0.189029 Potassium + 0.436303 L-Leucine + 0.332324 L-Lysine + 0.148832 L-Methionine + 0.00840103 Magnesium + 0.000215957 5,10-Methylenetetrahydrofolate + 0.000669178 Mn2+ + 9.68419e-05 Menaquinol 8 + 0.00177318 Nicotinamide adenine dinucleotide + 0.000432883 Nicotinamide adenine dinucleotide phosphate + 0.179414 L-Phenylalanine + 0.214074 L-Proline + 0.000215957 Pyridoxal 5'-phosphate + 0.000215957 Riboflavin + 0.208977 L-Serine + 0.004201 Sulfate + 0.000215957 5,6,7,8-Tetrahydrofolate + 0.000215957 Thiamine diphosphate + 0.245675 L-Threonine + 0.0550478 L-Tryptophan + 0.133541 L-Tyrosine + 0.0968419 Undecaprenyl-diphospho-N-acetylmuramoyl-(N-acetylglucosamine)-L-ala-D-glu-meso-2,6-diaminopimeloyl-D-ala-D-ala + 0.139553 UTP + 0.409798 L-Valine + 0.000330231 Zinc => 52.2462 ADP + 52.2462 H+ + 52.242 Phosphate + 0.749462 Diphosphate